Reactions with no subsystem in Cellulophaga algicola (strain DSM 14237 / IC166 / ACAM 630) (part 6 of 6)
Subsystem of Path2Models BMID000000141668, a genome-scale metabolic model of Cellulophaga algicola (strain DSM 14237 / IC166 / ACAM 630). It holds 831 reactions and 580 genes.

696. MNXR61783_i, EC 3.4.21.83, 3.4.24.16, 3.4.24.70
   oligopeptide <-> a peptide  (intracellular)
   Genes: MetaCyc_GHJ1_3494_MONOMER or MetaCyc_GHJ1_681_MONOMER

697. MNXR61809_i, EC 3.4.24.57
   H2O + a O-sialoglycoprotein <-> a peptide  (intracellular)
   Genes: MetaCyc_GHJ1_3158_MONOMER

698. MNXR61757_i, EC 3.4.14.5
   H2O + polypeptide <-> a peptide + dipeptide  (intracellular)
   Genes: MetaCyc_GHJ1_933_MONOMER

699. MNXR61811_i, EC 3.4.24.64
   a mitochondrial preprotein including a mitochondrial targeting sequence <-> a processed mitochondrial protein + a peptide  (intracellular)
   Genes: MetaCyc_GHJ1_1104_MONOMER or MetaCyc_GHJ1_4198_MONOMER

700. MNXR61806_i, EC 3.4.24.32, 3.5.1.28
   H2O + peptidoglycan <-> N-acetylmuramate + a peptide  (intracellular)
   Genes: MetaCyc_GHJ1_4174_MONOMER

701. MNXR61712_i, EC 3.2.1.52
   an N-acetyl-β-D-hexosaminide + H2O <-> an N-acetyl-β-D-hexosamine + A  (intracellular)
   Genes: MetaCyc_GHJ1_307_MONOMER or MetaCyc_GHJ1_3170_MONOMER

702. alpha-L-fucoside fucohydrolase (MNXR56524_i), EC 3.2.1.51
   H2O + alpha-L-fucoside <-> L-fucose + a primary alcohol  (intracellular)
   Genes: MetaCyc_GHJ1_2497_MONOMER or MetaCyc_GHJ1_2504_MONOMER or MetaCyc_GHJ1_2507_MONOMER or MetaCyc_GHJ1_2508_MONOMER or MetaCyc_GHJ1_2511_MONOMER

703. MNXR61965_i, EC 5.3.1.12
   keto-D-fructuronate <-> D-glucuronate  (intracellular)

704. MNXR61487_i, EC 2.1.1.63
   a DNA containing 6-O-methylguanine + peptidyl-cysteine <-> DNA (without 6-O-methylguanine) + a protein-S-methyl-L-cysteine  (intracellular)
   Genes: MetaCyc_GHJ1_1650_MONOMER

705. MNXR21811_i, EC 1.8.99.1
   3 H2O + [DsrC] persulfide <-> HSO(3)(-) + a DsrC protein with an intramolecular disulfide bond  (intracellular)

706. MNXR23192_i
   H(+) + HSO(3)(-) <-> HSO(3)(-)  (intracellular)

707. citrate hydroxymutase (MNXR30608_i), EC 4.2.1.3
   isocitrate(3-) <-> citrate  (intracellular)
   Genes: Celal_2440 or Celal_2442

708. 3-isopropylmalate dehydratase (MNXR6217_i), EC 4.2.1.33
   (2S)-2-isopropylmalate(2-) <-> (2R,3S)-3-isopropylmalate(2-)  (intracellular)
   Genes: Celal_3694 or Celal_3692 or MetaCyc_GHJ1_3751_MONOMER or MetaCyc_GHJ1_3753_MONOMER

709. MNXR20822_i, EC 2.3.1.-
   a (R)-3-hydroxycerotoyl-[acp] <-> a trans-hexacos-2-enoyl-[acp] + H2O  (intracellular)

710. MNXR9196_i, EC 5.4.99.19
   a 16S rRNA pseudouridine516 <-> a 16S rRNA uridine516  (intracellular)
   Genes: MetaCyc_GHJ1_4149_MONOMER

711. MNXR36807_i, EC 2.6.1.50
   1-ammonio-1-deoxy-scyllo-inositol + 2-oxoglutaramate <-> L-glutamine zwitterion + 2D-2,3,5/4,6-pentahydroxycyclohexanone  (intracellular)
   Genes: MetaCyc_GHJ1_3677_MONOMER

712. MNXR63614_i, EC 6.3.5.11
   2 H2O + 2 ATP + 2 L-glutamine zwitterion + cobyrinate <-> 3 H(+) + 2 ADP + 2 L-glutamate + 2 phosphate + cob(II)yrinic acid a,c diamide(4-)  (intracellular)
   Genes: MetaCyc_GHJ1_2827_MONOMER

713. MNXR37110_i, EC 6.3.2.17
   ATP + an N10-formyl-tetrahydrofolate + L-glutamate <-> ADP + an N10-formyl-tetrahydrofolate + phosphate  (intracellular)
   Genes: MetaCyc_GHJ1_770_MONOMER

714. MNXR37935_i, EC 6.3.2.17
   a 5,10-methylene-tetrahydrofolate + ATP + L-glutamate <-> a 5,10-methylene-tetrahydrofolate + ADP + phosphate  (intracellular)
   Genes: MetaCyc_GHJ1_770_MONOMER

715. MNXR37108_i, EC 6.3.2.17
   a tetrahydrofolate-glutamate + ATP + L-glutamate <-> a tetrahydrofolate-glutamate + ADP + phosphate  (intracellular)
   Genes: MetaCyc_GHJ1_770_MONOMER

716. MNXR62029_i, EC 4.2.1.17
   H2O + methylacrylyl-CoA <-> 3-hydroxy-2-methylpropanoyl-CoA(4-)  (intracellular)
   Genes: MetaCyc_GHJ1_1327_MONOMER or MetaCyc_GHJ1_1741_MONOMER

717. MNXR61704_i, EC 3.2.1.32
   H2O + (1->3)-beta-D-xylan <-> a (1->3)-β-D-xylan oligosaccharide  (intracellular)
   Genes: MetaCyc_GHJ1_861_MONOMER

718. MNXR19789_i, EC 3.2.1.72
   H2O + a (1->3)-β-D-xylan oligosaccharide <-> beta-D-xylose  (intracellular)
   Genes: MetaCyc_GHJ1_862_MONOMER

719. MNXR61705_i, EC 3.2.1.37
   H2O + xylotetraose <-> beta-D-xylose  (intracellular)
   Genes: MetaCyc_GHJ1_862_MONOMER or MetaCyc_GHJ1_870_MONOMER

720. MNXR61732_i, EC 3.2.1.96
   H2O + a glycopeptide-D-mannosyl-N4-(N-acetyl-D-glucosaminyl)2-asparagine <-> a glycopeptide-D-mannosyl-N4-N-acetyl-D-glucosamine + N-acetyl-D-glucosamine-asparagine  (intracellular)
   Genes: MetaCyc_GHJ1_808_MONOMER

721. MNXR19809_i, EC 3.2.1.99
   a (1->5)-α-L-arabinan oligosaccharide <-> an L-arabinan + H2O  (intracellular)
   Genes: MetaCyc_GHJ1_303_MONOMER

722. MNXR22368_i, EC 5.3.3.1
   3-oxo-24-ethyl-cholest-5-ene <-> 3-oxo-24-ethyl-cholest-4-ene  (intracellular)

723. MNXR24544_i, EC 2.3.1.-
   a (R)-3-hydroxylignoceroyl-[acp] <-> a trans-tetracos-2-enoyl-[acp] + H2O  (intracellular)

724. MNXR24494_i, EC 2.3.1.-
   a (R)-3-hydroxyarachidoyl-[acp] <-> a trans-eicos-2-enoyl-[acp] + H2O  (intracellular)

725. MNXR19797_i, EC 3.2.1.81
   H2O + an agarose <-> a neoagaro-oligosaccharide  (intracellular)
   Genes: MetaCyc_GHJ1_2501_MONOMER or MetaCyc_GHJ1_2532_MONOMER or MetaCyc_GHJ1_4038_MONOMER

726. MNXR22137_i, EC 3.2.1.178
   α-L-galactopyranose-6-sulfate-(1,3)-β-D-galactose + a neoagaro-oligosaccharide <-> a porphyran + H2O  (intracellular)
   Genes: MetaCyc_GHJ1_2515_MONOMER

727. MNXR49336_i, EC 5.2.1.8
   peptidylproline (ω = 180) <-> peptidylproline (ω = 0)  (intracellular)
   Genes: MetaCyc_GHJ1_936_MONOMER or MetaCyc_GHJ1_1350_MONOMER or MetaCyc_GHJ1_2475_MONOMER or MetaCyc_GHJ1_2579_MONOMER or MetaCyc_GHJ1_2804_MONOMER or MetaCyc_GHJ1_2906_MONOMER or MetaCyc_GHJ1_3404_MONOMER or MetaCyc_GHJ1_4154_MONOMER or MetaCyc_GHJ1_367_MONOMER

728. MNXR20621_i, EC 1.11.1.7
   2 H2O + 2 a phenoxyl radical of a phenolic donor <-> a phenolic donor + hydrogen peroxide  (intracellular)
   Genes: MetaCyc_GHJ1_364_MONOMER

729. MNXR2850_i, EC 5.3.1.12
   D-galacturonate <-> D-tagaturonate  (intracellular)

730. MNXR22480_i, EC 3.2.1.1
   H2O + a long-linear glucan <-> a short glucan  (intracellular)
   Genes: MetaCyc_GHJ1_993_MONOMER or MetaCyc_GHJ1_2570_MONOMER

731. MNXR62032_i, EC 5.1.99.1
   (S)-methylmalonyl-CoA <-> (R)-methylmalonyl-CoA  (intracellular)
   Genes: MetaCyc_GHJ1_1416_MONOMER

732. MNXR61714_i, EC 3.2.1.55
   H2O + a (1->5)-α-L-arabinan oligosaccharide <-> beta-L-arabinofuranose  (intracellular)
   Genes: MetaCyc_GHJ1_303_MONOMER

733. MNXR55552_i, EC 2.7.6.5
   H(+) + guanosine 3',5'-bis(diphosphate) + AMP <-> ATP + GDP(2-)  (intracellular)
   Genes: MetaCyc_GHJ1_2787_MONOMER

734. MNXR63988_i, EC 1.17.4.-
   H2O + dGDP + an oxidized NrdH glutaredoxin-like protein <-> GDP(2-) + a reduced NrdH glutaredoxin-like protein  (intracellular)

735. MNXR63987_i, EC 1.17.4.-
   H2O + dADP + an oxidized NrdH glutaredoxin-like protein <-> ADP + a reduced NrdH glutaredoxin-like protein  (intracellular)

736. MNXR62119_i, EC 1.17.4.-
   CDP + an oxidized NrdH glutaredoxin-like protein <-> H2O + dCDP + a reduced NrdH glutaredoxin-like protein  (intracellular)

737. MNXR63986_i, EC 1.17.4.-
   UDP + a reduced NrdH glutaredoxin-like protein <-> H2O + dUDP + an oxidized NrdH glutaredoxin-like protein  (intracellular)

738. MNXR61591_i, EC 2.4.1.83
   H(+) + a dolichyl phosphate + GDP-alpha-D-mannose <-> GDP(2-) + a dolichyl β-D-mannosyl phosphate  (intracellular)
   Genes: MetaCyc_GHJ1_1041_MONOMER

739. MNXR61574_i, EC 2.4.1.32
   Glucomannan + GDP-alpha-D-mannose <-> Glucomannan + GDP(2-)  (intracellular)
   Genes: MetaCyc_GHJ1_968_MONOMER

740. RXN-14026
   CMP + H2O <-> cytidine + phosphate  (intracellular)
   Genes: MetaCyc_GHJ1_4331_MONOMER

741. MNXR20028_i, EC 4.2.99.18
   a 3'-terminal unsaturated sugar + a 5'-phosphopolynucleotide <-> a DNA containing abasic site  (intracellular)
   Genes: MetaCyc_GHJ1_1187_MONOMER or MetaCyc_GHJ1_3093_MONOMER or MetaCyc_GHJ1_3508_MONOMER

742. MNXR24138_i, EC 4.2.99.18
   a DNA containing a apyrimidinic site <-> a damaged DNA pyrimidine  (intracellular)
   Genes: MetaCyc_GHJ1_1187_MONOMER or MetaCyc_GHJ1_3093_MONOMER or MetaCyc_GHJ1_3508_MONOMER

743. MNXR49662_i, EC 3.2.1.4
   cellodextrin <-> cellulose + H2O  (intracellular)
   Genes: MetaCyc_GHJ1_434_MONOMER or MetaCyc_GHJ1_2174_MONOMER or MetaCyc_GHJ1_2513_MONOMER or MetaCyc_GHJ1_2514_MONOMER or MetaCyc_GHJ1_2515_MONOMER or MetaCyc_GHJ1_2517_MONOMER or MetaCyc_GHJ1_2839_MONOMER or MetaCyc_GHJ1_3641_MONOMER or MetaCyc_GHJ1_3910_MONOMER or MetaCyc_GHJ1_29_MONOMER or MetaCyc_GHJ1_2803_MONOMER or MetaCyc_GHJ1_3971_MONOMER

744. D-arabinose-5-phosphate aldose-ketose-isomerase (MNXR300_i), EC 5.3.1.13
   D-arabinose 5-phosphate <-> D-ribulose 5-phosphate(2-)  (intracellular)
   Genes: MetaCyc_GHJ1_2722_MONOMER

745. MNXR62354_i, EC 2.4.1.227
   H(+) + N-acetylmuramoyl-L-alanyl-D-glutamyl-L-lysyl-D-alanine-diphosphoundecaprenyl-N-acetylglucosamine + UDP <-> N-acetylmuramoyl-L-alanyl-γ-D-glutamyl-L-lysyl- D-alanyl-diphosphoundecaprenol + UDP-N-acetyl-alpha-D-glucosamine(2-)  (intracellular)
   Genes: MetaCyc_GHJ1_2246_MONOMER

746. MNXR37391_i, EC 2.7.8.13
   ditrans,octacis-undecaprenyl phosphate + UDP-N-acetylmuramoyl-L-alanyl-γ-D-glutamyl-L-lysyl-D-alanine <-> N-acetylmuramoyl-L-alanyl-γ-D-glutamyl-L-lysyl- D-alanyl-diphosphoundecaprenol + UMP(2-)  (intracellular)
   Genes: MetaCyc_GHJ1_2243_MONOMER

747. RXN-14025
   UMP(2-) + H2O <-> uridine + phosphate  (intracellular)
   Genes: MetaCyc_GHJ1_4331_MONOMER

748. MNXR61617_i, EC 2.7.8.6
   UMP(2-) + α-D-galactosyl-diphosphoundecaprenol <-> ditrans,octacis-undecaprenyl phosphate + UDP-alpha-D-galactose  (intracellular)
   Genes: MetaCyc_GHJ1_1146_MONOMER

749. MNXR36198_i, EC 2.7.8.13
   UDP-N-acetylmuramoyl-L-alanyl-gamma-D-glutamyl-L-lysyl-D-alanyl-D-alanine(3-) + ditrans,octacis-undecaprenyl phosphate <-> undecaprenyldiphosphonato-N-acetylmuramoyl-L-alanyl-D-gamma-glutamyl-L-lysyl-D-alanyl-D-alanine + UMP(2-)  (intracellular)
   Genes: MetaCyc_GHJ1_2243_MONOMER

750. MNXR62269_i, EC 2.7.8.-
   UDP-N-acetylmuramoyl-L-alanyl-D-glutamyl-6-carboxy-L-lysyl-D-alanyl-D-alanine + trans,octacis-decaprenyl phosphate <-> N-acetylmuramoyl-pentapeptide-diphospho-decaprenol + UMP(2-)  (intracellular)
   Genes: MetaCyc_GHJ1_2243_MONOMER

751. MNXR62270_i, EC 2.4.1.227
   H(+) + N-acetylglucosamine--N-acetylmuramyl-(pentapeptide) pyrophosphoryl-decaprenol + UDP <-> N-acetylmuramoyl-pentapeptide-diphospho-decaprenol + UDP-N-acetyl-alpha-D-glucosamine(2-)  (intracellular)
   Genes: MetaCyc_GHJ1_2246_MONOMER

752. MNXR62102_i, EC 2.5.1.17
   ATP + cob(I)yrinate a,c-diamide <-> adenosylcob(III)yrinate a,c-diamide + triphosphate(4-)  (intracellular)
   Genes: MetaCyc_GHJ1_2714_MONOMER

753. MNXR19579_i, EC 2.7.13.3
   H(+) + a protein N-phospho-L-histidine + ADP <-> ATP + a [protein]-L-histidine  (intracellular)
   Genes: MetaCyc_GHJ1_260_MONOMER or MetaCyc_GHJ1_461_MONOMER or MetaCyc_GHJ1_878_MONOMER or MetaCyc_GHJ1_1007_MONOMER or MetaCyc_GHJ1_1369_MONOMER or MetaCyc_GHJ1_2540_MONOMER or MetaCyc_GHJ1_3114_MONOMER or MetaCyc_GHJ1_3737_MONOMER or MetaCyc_GHJ1_3934_MONOMER or MetaCyc_GHJ1_4189_MONOMER or MetaCyc_GHJ1_4298_MONOMER or MetaCyc_GHJ1_4299_MONOMER or MetaCyc_GHJ1_2335_MONOMER or MetaCyc_GHJ1_2710_MONOMER

754. MNXR22021_i, EC 3.1.1.1
   H2O + salicyl-6-hydroxy-2-cyclohexene-on-oyl <-> H(+) + salicyl alcohol + 6-hydroxy-2-cyclohexen-one-carboxylate  (intracellular)
   Genes: MetaCyc_GHJ1_1393_MONOMER or MetaCyc_GHJ1_3147_MONOMER or MetaCyc_GHJ1_3453_MONOMER or MetaCyc_GHJ1_3521_MONOMER

755. MNXR22022_i, EC 3.1.1.1
   H2O + benzyl-6-hydroxy-2-cyclohexene-on-oyl <-> H(+) + benzyl alcohol + 6-hydroxy-2-cyclohexen-one-carboxylate  (intracellular)
   Genes: MetaCyc_GHJ1_1393_MONOMER or MetaCyc_GHJ1_3147_MONOMER or MetaCyc_GHJ1_3453_MONOMER or MetaCyc_GHJ1_3521_MONOMER

756. MNXR63918_i, EC 3.1.2.-
   H2O + 3-trans,5-cis-tetradecadienoyl-CoA <-> H(+) + CoA + 3-trans,5-cis-tetradecadienoate  (intracellular)

757. MNXR63919_i
   3-trans,5-cis-tetradecadienoyl-CoA <-> 2-trans,5-cis-tetradecadienoyl-CoA  (intracellular)

758. MNXR24269_i
   H2O + 2-trans,5-cis-tetradecadienoyl-CoA <-> 3-hydroxy-5-cis-tetradecenoyl-CoA  (intracellular)
   Genes: MetaCyc_GHJ1_1327_MONOMER

759. MNXR61929_i, EC 4.1.99.3
   cyclobutadipyrimidine <-> DNA-Adjacent-Pyrimidines  (intracellular)
   Genes: MetaCyc_GHJ1_3416_MONOMER

760. Sugar-phosphate phosphohydrolase (MNXR59188_i), EC 3.1.3.23
   H2O + sugar phosphate <-> sucrose + phosphate  (intracellular)
   Genes: MetaCyc_GHJ1_2620_MONOMER

761. MNXR24206_i, EC 2.7.7.-
   an insertion sequence element IS30 <-> an insertion sequence IS30 with integrated transposon  (intracellular)
   Genes: MetaCyc_GHJ1_452_MONOMER or MetaCyc_GHJ1_520_MONOMER or MetaCyc_GHJ1_557_MONOMER or MetaCyc_GHJ1_2453_MONOMER or MetaCyc_GHJ1_2981_MONOMER or MetaCyc_GHJ1_3412_MONOMER or MetaCyc_GHJ1_3517_MONOMER

762. MNXR61477_i, EC 3.8.1.10, 3.8.1.2
   H2O + an (S)-2-haloacid <-> (R)-2-hydroxyacid + halide  (intracellular)
   Genes: MetaCyc_GHJ1_2748_MONOMER or MetaCyc_GHJ1_2612_MONOMER

763. MNXR20038_i, EC 5.3.4.1
   a protein with correct disulfide bonds <-> a protein with incorrect disulfide bonds  (intracellular)
   Genes: MetaCyc_GHJ1_3492_MONOMER

764. MNXR62348_i, EC 3.4.16.4
   a peptidoglycan dimer (meso-diaminopimelate containing) + 2 H2O <-> a peptidoglycan with D,D cross-links (meso-diaminopimelate containing) + 2 D-alanine zwitterion + Undecaprenyl diphosphate  (intracellular)
   Genes: MetaCyc_GHJ1_3368_MONOMER

765. MNXR62358_i, EC 3.4.16.4
   H(+) + a peptidoglycan with D,D cross-link (E. faecium) + 4 D-alanine zwitterion + Undecaprenyl diphosphate <-> 2 a peptidoglycan dimer (E. faeciums) + 3 H2O  (intracellular)
   Genes: MetaCyc_GHJ1_3368_MONOMER

766. MNXR62357_i, EC 2.4.1.129
   H(+) + a peptidoglycan dimer (E. faeciums) + Undecaprenyl diphosphate <-> 2 N-acetylmuramoyl-L-alanyl-D-isoglutaminyl-N-(β-D-asparaginyl)-L-lysyl-D-alanyl-D-alanine-diphosphoundecaprenyl-N-acetylglucosamine  (intracellular)
   Genes: MetaCyc_GHJ1_922_MONOMER or MetaCyc_GHJ1_1240_MONOMER or MetaCyc_GHJ1_1536_MONOMER or MetaCyc_GHJ1_2241_MONOMER or MetaCyc_GHJ1_2259_MONOMER or MetaCyc_GHJ1_2437_MONOMER

767. MNXR62278_i, EC 3.4.16.4
   H(+) + a peptidoglycan with D,D cross-link (S. aureus) + 4 D-alanine zwitterion + Undecaprenyl diphosphate <-> 2 a peptidoglycan dimer (S. aureus) + 3 H2O  (intracellular)
   Genes: MetaCyc_GHJ1_3368_MONOMER

768. MNXR62347_i, EC 2.4.1.129
   H(+) + a peptidoglycan dimer (S. aureus) + Undecaprenyl diphosphate <-> 2 undecaprenyldiphospho-N-acetyl-(N-acetylglucosaminyl)muramoyl-L-alanyl-D-isoglutaminyl-(glycyl)5-L-lysyl-D-alanyl-D-alanine  (intracellular)
   Genes: MetaCyc_GHJ1_922_MONOMER or MetaCyc_GHJ1_1240_MONOMER or MetaCyc_GHJ1_1536_MONOMER or MetaCyc_GHJ1_2241_MONOMER or MetaCyc_GHJ1_2259_MONOMER or MetaCyc_GHJ1_2437_MONOMER

769. MNXR19851_i, EC 3.4.16.4
   D-alanine zwitterion + a N-acetylglucosamine--N-acetylmuramyl-(tetrapeptide) pyrophosphoryl-undecaprenol <-> a lipid II + H2O  (intracellular)
   Genes: MetaCyc_GHJ1_3368_MONOMER

770. MNXR21182_i
   4 H2O + 2 a peptidoglycan dimer (mycobacteria) <-> H(+) + a peptidoglycan with D,D cross-links (mycobacteria) + 4 D-alanine zwitterion + ω, mono-trans,octa-cis-decaprenyl diphosphate  (intracellular)
   Genes: MetaCyc_GHJ1_2437_MONOMER

771. MNXR21372_i, EC 2.4.1.-
   H(+) + ω, mono-trans,octa-cis-decaprenyl diphosphate + a peptidoglycan dimer (mycobacteria) <-> 2 N-acetylglucosamine--N-acetylmuramyl-(pentapeptide) pyrophosphoryl-decaprenol  (intracellular)
   Genes: MetaCyc_GHJ1_2437_MONOMER

772. MNXR21181_i
   4 H2O + 2 a peptidoglycan dimer (mycobacteria) <-> H(+) + a peptidoglycan with L,D cross-links (mycobacteria) + 4 D-alanine zwitterion + ω, mono-trans,octa-cis-decaprenyl diphosphate  (intracellular)

773. MNXR61525_i, EC 2.4.1.129
   undecaprenyldiphosphonato-N-acetyl-(N-acetylglucosaminyl)muramoyl-L-alanyl-gamma-D-glutamyl-L-lysyl-D-alanyl-D-alanine + peptidoglycan <-> peptidoglycan + Undecaprenyl diphosphate  (intracellular)
   Genes: MetaCyc_GHJ1_922_MONOMER or MetaCyc_GHJ1_1240_MONOMER or MetaCyc_GHJ1_1536_MONOMER or MetaCyc_GHJ1_2241_MONOMER or MetaCyc_GHJ1_2259_MONOMER or MetaCyc_GHJ1_2437_MONOMER

774. MNXR63920_i, EC 2.4.1.129
   H(+) + a peptidoglycan dimer (meso-diaminopimelate containing) + Undecaprenyl diphosphate <-> 2 N-acetylmuramoyl-L-alanyl-D-glutamyl-meso-2,6-diaminopimelyl-D-alanyl-D-alanine-diphosphoundecaprenyl-N-acetylglucosamine  (intracellular)
   Genes: MetaCyc_GHJ1_922_MONOMER or MetaCyc_GHJ1_1240_MONOMER or MetaCyc_GHJ1_1536_MONOMER or MetaCyc_GHJ1_2241_MONOMER or MetaCyc_GHJ1_2259_MONOMER or MetaCyc_GHJ1_2437_MONOMER

775. MNXR62355_i, EC 2.4.1.129
   H(+) + a peptidoglycan dimer (tetrapeptide) + Undecaprenyl diphosphate <-> 2 N-acetylmuramoyl-L-alanyl-D-isoglutaminyl-N-(β-D-asparaginyl)-L-lysyl-D-alanine-diphosphoundecaprenyl-N-acetylglucosamine  (intracellular)
   Genes: MetaCyc_GHJ1_922_MONOMER or MetaCyc_GHJ1_1240_MONOMER or MetaCyc_GHJ1_1536_MONOMER or MetaCyc_GHJ1_2241_MONOMER or MetaCyc_GHJ1_2259_MONOMER or MetaCyc_GHJ1_2437_MONOMER

776. MNXR61833_i, EC 4.2.2.3
   alginate <-> oligosaccharides with 4-deoxy-α-L-erythro-hex-4-enopyranuronosyl end  (intracellular)
   Genes: MetaCyc_GHJ1_2968_MONOMER or MetaCyc_GHJ1_3637_MONOMER or MetaCyc_GHJ1_4274_MONOMER or MetaCyc_GHJ1_448_MONOMER or MetaCyc_GHJ1_4281_MONOMER

777. MNXR62753_i, EC 4.2.2.3
   alginate <-> an oligosaccharides with 4-deoxy-α-D-gluc-4-enuronosyl end  (intracellular)
   Genes: MetaCyc_GHJ1_2968_MONOMER or MetaCyc_GHJ1_3637_MONOMER or MetaCyc_GHJ1_4274_MONOMER or MetaCyc_GHJ1_448_MONOMER or MetaCyc_GHJ1_4281_MONOMER

778. MNXR62754_i
   4-deoxy-β-L-threo-hex-4-enopyranuronose <-> an oligosaccharides with 4-deoxy-α-D-gluc-4-enuronosyl end  (intracellular)

779. MNXR9193_i, EC 5.4.99.28
   a tRNA pseudouridine32 <-> a tRNA uridine32  (intracellular)
   Genes: MetaCyc_GHJ1_210_MONOMER or MetaCyc_GHJ1_2369_MONOMER or MetaCyc_GHJ1_3438_MONOMER

780. MNXR9197_i, EC 5.4.99.20
   a 23S rRNA pseudouridine2457 <-> a 23S rRNA uridine2457  (intracellular)
   Genes: MetaCyc_GHJ1_210_MONOMER or MetaCyc_GHJ1_2369_MONOMER or MetaCyc_GHJ1_3438_MONOMER

781. MNXR9199_i, EC 5.4.99.22
   a pseudouridine2605 in 23S rRNA <-> a 23S rRNA uridine2605  (intracellular)
   Genes: MetaCyc_GHJ1_210_MONOMER or MetaCyc_GHJ1_984_MONOMER or MetaCyc_GHJ1_2369_MONOMER or MetaCyc_GHJ1_3438_MONOMER

782. MNXR21745_i, EC 5.4.99.24
   a 23S rRNA pseudouridine955/2504/2580 <-> a 23S rRNA uridine955/2504/2580  (intracellular)
   Genes: MetaCyc_GHJ1_210_MONOMER or MetaCyc_GHJ1_2369_MONOMER or MetaCyc_GHJ1_3438_MONOMER

783. MNXR63873_i, EC 2.7.7.-
   single-stranded DNA <-> a short RNA Segment  (intracellular)
   Genes: MetaCyc_GHJ1_2230_MONOMER

784. MNXR9198_i, EC 5.4.99.21
   a 23S rRNA pseudouridine2604 <-> a uridine2604 in 23S rRNA  (intracellular)
   Genes: MetaCyc_GHJ1_210_MONOMER or MetaCyc_GHJ1_2369_MONOMER or MetaCyc_GHJ1_3438_MONOMER

785. MNXR21744_i, EC 5.4.99.23
   a 23S rRNA pseudouridine1911/1915/1917 <-> a 23S rRNA uridine1911/1915/1917  (intracellular)
   Genes: MetaCyc_GHJ1_210_MONOMER or MetaCyc_GHJ1_2369_MONOMER or MetaCyc_GHJ1_3438_MONOMER

786. MNXR24216_i, EC 3.2.2.20
   3-methyladenine + a DNA containing a purinic site <-> a DNA with alkylated adenine + H2O  (intracellular)
   Genes: MetaCyc_GHJ1_1064_MONOMER

787. (S)-4-Hydroxymandelate racemase (MNXR15580_i), EC 5.1.2.2
   (S)-4-hydroxymandelate <-> (R)-4-hydroxymandelate  (intracellular)
   Genes: MetaCyc_GHJ1_2554_MONOMER

788. MNXR62415_i, EC 3.2.1.52
   H2O + an N-acetyl-D-galactosalaminyl-[glycoprotein] <-> Polysaccharide + N-acetyl-beta-D-galactosamine  (intracellular)
   Genes: MetaCyc_GHJ1_307_MONOMER or MetaCyc_GHJ1_3170_MONOMER

789. MNXR20567_i, EC 2.7.1.59
   H(+) + N-acetyl-D-glucosamine 6-phosphate + ADP <-> N-acetyl-beta-D-glucosamine + ATP  (intracellular)

790. MNXR63890_i, EC 3.2.1.52
   N-acetyl-beta-D-glucosamine + 1,6-anhydro-N-acetyl-beta-muramate <-> N-acetyl-β-D-glucosamine(anhydrous)-N-acetylmuramate + H2O  (intracellular)
   Genes: MetaCyc_GHJ1_307_MONOMER or MetaCyc_GHJ1_3170_MONOMER

791. MNXR24228_i, EC 3.5.1.28
   GlcNAc-1,6-anhMurNAc-L-Ala-γ-D-Glu-DAP-D-Ala + H2O <-> N-acetyl-β-D-glucosamine(anhydrous)-N-acetylmuramate + L-alanyl-gamma-D-glutamyl-meso-diaminopimelate-D-alanine  (intracellular)
   Genes: MetaCyc_GHJ1_4174_MONOMER

792. MNXR62645_i, EC 3.2.1.52
   H2O + beta-D-GlcpNAc-(1->4)-beta-D-GlcpNAc-(1->4)-beta-D-GlcpNAc <-> N-acetyl-D-glucosamine + N,N'-diacetylchitobiose  (intracellular)
   Genes: MetaCyc_GHJ1_307_MONOMER or MetaCyc_GHJ1_3170_MONOMER

793. MNXR21667_i, EC 2.4.2.1
   5'-chloro-5'-deoxyadenosine + phosphate <-> 5-chloro-5-deoxyribose 1-phosphate + adenine  (intracellular)
   Genes: MetaCyc_GHJ1_955_MONOMER

794. MNXR21687_i, EC 2.4.2.1
   5'-deoxy-5'-fluoroadenosine + phosphate <-> 5-fluoro-5-deoxy-D-ribose-1-phosphate + adenine  (intracellular)
   Genes: MetaCyc_GHJ1_955_MONOMER

795. MNXR19900_i, EC 3.4.21.75
   a mature protein <-> a protein precursor  (intracellular)
   Genes: MetaCyc_GHJ1_1924_MONOMER

796. MNXR19964_i, EC 3.5.1.98
   N(6)-acetyl-L-lysine zwitterion + a deacetylated histone <-> an acetylated histone  (intracellular)
   Genes: MetaCyc_GHJ1_1890_MONOMER

797. MNXR20475_i, EC 2.7.1.95
   H(+) + a kanamycin-3-phosphate + ADP <-> kanamycins + ATP  (intracellular)
   Genes: MetaCyc_GHJ1_1582_MONOMER

798. MNXR61838_i, EC 5.99.1.3
   ATP + double-stranded DNA <-> a negatively supercoiled DNA + ADP + phosphate  (intracellular)
   Genes: MetaCyc_GHJ1_522_MONOMER or MetaCyc_GHJ1_2979_MONOMER or MetaCyc_GHJ1_4251_MONOMER

799. MNXR20040_i, EC 5.99.1.2
   a negatively supercoiled DNA <-> a relaxed DNA  (intracellular)
   Genes: MetaCyc_GHJ1_449_MONOMER or MetaCyc_GHJ1_901_MONOMER or MetaCyc_GHJ1_3316_MONOMER

800. MNXR61727_i, EC 3.2.1.8
   H2O + a (1→4)-β-D-xylan <-> xylotetraose  (intracellular)
   Genes: MetaCyc_GHJ1_3151_MONOMER or MetaCyc_GHJ1_295_MONOMER or MetaCyc_GHJ1_304_MONOMER or MetaCyc_GHJ1_868_MONOMER or MetaCyc_GHJ1_873_MONOMER

801. MNXR22310_i, EC 5.3.3.1
   cholest-4-en-3-one <-> cholest-5-en-3-one  (intracellular)
   Genes: MetaCyc_GHJ1_3199_MONOMER

802. MNXR19655_i, EC 3.1.22.4
   DNA combined with exogenous DNA to form a recombinational junction <-> resolution of recombinational junction formation of two intact strands  (intracellular)
   Genes: MetaCyc_GHJ1_313_MONOMER or MetaCyc_GHJ1_2017_MONOMER

803. MNXR62226_i, EC 4.1.2.25
   glycolaldehyde + 2-amino-6-(hydroxymethyl)-7,8-dihydropteridin-4-ol <-> 7,8-dihydromonapterin  (intracellular)
   Genes: MetaCyc_GHJ1_1499_MONOMER

804. MNXR61726_i, EC 3.2.1.78
   H2O + mannan <-> mannotetraose  (intracellular)
   Genes: MetaCyc_GHJ1_1950_MONOMER

805. MNXR20792_i
   (S)-4,5-dihydroxypentane-2,3-dione <-> (2S,4S)-2-methyl-2,4-dihydroxydihydrofuran-3-one  (intracellular)

806. MNXR20794_i
   H2O + (2S,4S)-2-methyl-2,4-dihydroxydihydrofuran-3-one <-> (2S,4S)-2-methyl-2,3,3,4-tetrahydroxytetrahydrofuran  (intracellular)

807. MNXR62606_i, EC 3.1.1.29
   H2O + Asn-tRNA(Asn) <-> 2 H(+) + L-asparagine zwitterion + tRNA(Asn)  (intracellular)
   Genes: MetaCyc_GHJ1_1926_MONOMER

808. MNXR56106_i
   H(+) + picolinate + H2O <-> 2-aminomuconic 6-semialdehyde  (intracellular)

809. MNXR63002_i
   2-Hydroxy-2,4-pentadienoate <-> (3Z)-2-oxopent-3-enoate  (intracellular)

810. MNXR62706_i
   5-dehydro-4-deoxy-D-glucuronate <-> 4-deoxy-β-L-threo-hex-4-enopyranuronose  (intracellular)

811. MNXR20666_i, EC 3.1.3.48
   H2O + a protein-L-tyrosine phosphate <-> a [protein]-L-tyrosine + phosphate  (intracellular)
   Genes: MetaCyc_GHJ1_2_MONOMER or MetaCyc_GHJ1_218_MONOMER or MetaCyc_GHJ1_1432_MONOMER

812. MNXR62124_i
   (S)-4,5-dihydroxypentane-2,3-dione <-> (2R,4S)-2-methyl-2,4-dihydroxydihydrofuran-3-one  (intracellular)

813. MNXR62125_i
   H2O + (2R,4S)-2-methyl-2,4-dihydroxydihydrofuran-3-one <-> (2R,4S)-2-methyltetrahydrofuran-2,3,3,4-tetrol  (intracellular)

814. Spermidine:putrescine 4-aminobutyltransferase (propane-1,3-diamine-forming) (MNXR8129_i), EC 2.5.1.44, 2.5.1.45
   putrescine + spermidine(3+) <-> sym-homospermidinium(3+) + propane-1,3-diamine  (intracellular)
   Genes: MetaCyc_GHJ1_1858_MONOMER

815. MNXR32942_i, EC 5.3.1.5
   aldehydo-D-xylose <-> D-xylulose  (intracellular)
   Genes: MetaCyc_GHJ1_254_MONOMER or MetaCyc_GHJ1_2489_MONOMER

816. MNXR5372_i, EC 2.7.1.17
   H(+) + D-xylulose 5-phosphate(2-) + ADP <-> ATP + D-xylulose  (intracellular)
   Genes: MetaCyc_GHJ1_2488_MONOMER

817. RXN-14006
   S-methyl-5-thio-D-ribulose 1-phosphate(2-) <-> 1-methylthio-xylulose 5-phosphate: C6H11O7PS  (intracellular)

818. MNXR20037_i, EC 5.3.3.14
   a cis-Δ3-decenoyl-[acp] <-> a trans-Δ2-decenoyl-[acp]  (intracellular)

819. MNXR2316_i, EC 6.3.3.2
   (6R)-5,10-methenyltetrahydrofolate + ADP + phosphate <-> (6S)-5-formyltetrahydrofolate(2-) + ATP  (intracellular)
   Genes: MetaCyc_GHJ1_1215_MONOMER

820. MNXR26369_i, EC 6.3.2.10
   H(+) + UDP-N-acetylmuramoyl-L-alanyl-gamma-D-glutamyl-L-lysyl-D-alanyl-D-alanine(3-) + ADP + phosphate <-> ATP + D-alanyl-D-alanine + UDP-N-acetylmuramoyl-L-alanyl-D-gamma-glutamyl-L-lysine(3-)  (intracellular)
   Genes: MetaCyc_GHJ1_760_MONOMER

821. MNXR48354_i, EC 5.4.99.12
   a tRNA pseudouridine38-40 <-> a tRNA uridine38-40  (intracellular)
   Genes: MetaCyc_GHJ1_492_MONOMER or MetaCyc_GHJ1_4196_MONOMER

822. beta-Lactamhydrolase (MNXR37040_i), EC 3.5.2.6
   beta-lactam + H2O <-> a substituted β-amino acid  (intracellular)
   Genes: MetaCyc_GHJ1_569_MONOMER or MetaCyc_GHJ1_1434_MONOMER or MetaCyc_GHJ1_1878_MONOMER or MetaCyc_GHJ1_2211_MONOMER or MetaCyc_GHJ1_3268_MONOMER or MetaCyc_GHJ1_3519_MONOMER or MetaCyc_GHJ1_3633_MONOMER or MetaCyc_GHJ1_4120_MONOMER or MetaCyc_GHJ1_4126_MONOMER or MetaCyc_GHJ1_4176_MONOMER

823. ATP:1,6-anhydro-N-acetylmuramate 6-phosphotransferase (MNXR726_i), EC 2.7.1.170
   H2O + 1,6-anhydro-N-acetyl-beta-muramate + ATP <-> H(+) + N-acetyl-beta-muramate 6-phosphate + ADP  (intracellular)
   Genes: MetaCyc_GHJ1_2838_MONOMER

824. MNXR61653_i, EC 3.1.26.11
   H2O + a tRNA precursor <-> mature tRNA + a single-stranded oligoribonucleotide  (intracellular)
   Genes: MetaCyc_GHJ1_2941_MONOMER

825. MNXR20312_i
   a protein with oxidized disulfide bonds <-> a protein with reduced sulfide groups  (intracellular)
   Genes: MetaCyc_GHJ1_1744_MONOMER or MetaCyc_GHJ1_2614_MONOMER or MetaCyc_GHJ1_3002_MONOMER

826. MNXR62242_i, EC 3.1.3.62
   H2O + 1D-myo-inositol hexakisphosphate <-> phosphate + D-myo-inositol (1,2,3,4,5)-pentakisphosphate  (intracellular)
   Genes: MetaCyc_GHJ1_1096_MONOMER

827. MNXR19366_i, EC 2.3.1.100
   CoA + O-palmitoyl-[myelin proteolipid] <-> MNXM19499_i + palmitoyl-CoA  (intracellular)
   Genes: MetaCyc_GHJ1_1035_MONOMER

828. MNXR63871_i
   ADP + single-stranded DNA + phosphate <-> a supercoiled duplex DNA + ATP  (intracellular)
   Genes: MetaCyc_GHJ1_1306_MONOMER or MetaCyc_GHJ1_2723_MONOMER or MetaCyc_GHJ1_3289_MONOMER or MetaCyc_GHJ1_3393_MONOMER or MetaCyc_GHJ1_3822_MONOMER or MetaCyc_GHJ1_3833_MONOMER or MetaCyc_GHJ1_4165_MONOMER

829. BIOMASS_REACTION
   glycine + L-tyrosine zwitterion + L-aspartate(1-) + L-lysinium(1+) + L-threonine zwitterion + L-isoleucine zwitterion + L-leucine zwitterion + L-valine zwitterion + L-argininium(1+) + L-asparagine zwitterion + glutamate(1-) + L-glutamine zwitterion + L-proline + L-histidine zwitterion + L-alanine zwitterion + L-serine + L-cysteine zwitterion + L-methionine zwitterion + L-phenylalanine + L-tryptophan zwitterion + AMP + GMP(3-) + CMP + UMP(2-) + dAMP + dGMP(2-) + dCMP(2-) + dTMP + glycogen + ATP -> ADP + phosphate + biomass  (biomass)

830. MNXR63593_i, EC 1.11.1.7
   hydrogen peroxide + 2 Betanidin <-> betanidin quinone + 2 H2O + Betanidin  (intracellular)
   Genes: MetaCyc_GHJ1_364_MONOMER

831. MNXR24798_i, EC 2.7.8.12
   a prenyl-P-P-GlcNAc-ManNAc-P-Gro-(P-Gro)n + CDP-glycerol(2-) <-> a prenyl-P-P-GlcNAc-ManNAc-P-Gro-(P-Gro)n + CMP  (intracellular)
   Genes: MetaCyc_GHJ1_316_MONOMER